Arginine and proline metabolism in Bacteroides sp. D1
Subsystem of AGORA 1.03 Bacteroides sp. D1, a genome-scale metabolic model of Bacteroides sp. D1. It holds 19 reactions and 19 genes.

1. N-acetylornithine carbamoyltransferase (ACOCT)
   N(2)-acetyl-L-ornithine + Carbamoyl phosphate => N-Acetyl-L-citrulline + hydrogenphosphate  (cytosol)
   Genes: 556258.5.peg.2176

2. acetylornithine transaminase (ACOTA), EC 2.6.1.11
   N(2)-acetyl-L-ornithine + 2-Oxoglutarate <=> 2-acetamido-5-oxopentanoate + L-glutamate(1-)  (cytosol)
   Genes: 556258.5.peg.2120

3. glutamate 5-kinase (GLU5K), EC 2.7.2.11
   ATP + L-glutamate(1-) => ADP + L-Glutamate 5-phosphate  (cytosol)
   Genes: 556258.5.peg.2173

4. Glutamate-5-semialdehyde dehydrogenase, reversible (G5SDr)
   L-Glutamate 5-phosphate + proton + Nicotinamide adenine dinucleotide phosphate - reduced <=> L-Glutamate 5-semialdehyde + Nicotinamide adenine dinucleotide phosphate + hydrogenphosphate  (cytosol)
   Genes: 556258.5.peg.2175

5. ornithine transacetylase (ORNTAC), EC 2.3.1.35
   N(2)-acetyl-L-ornithine + L-glutamate(1-) <=> N-acetyl-L-glutamate(2-) + Ornithine  (cytosol)
   Genes: 556258.5.peg.73

6. acetylglutamate kinase (ACGK), EC 2.7.2.8
   N-acetyl-L-glutamate(2-) + ATP => N-acetyl-L-gamma-glutamyl phosphate(3-) + ADP  (cytosol)
   Genes: 556258.5.peg.890

7. putative succinylornthine synthesis (hypothetical reaction) (HYPSUCORNS)
   Ornithine + Succinate => Water + N2-Succinyl-L-ornithine  (cytosol)

8. N-succinyl-L-ornithine transcarbamylase (SUCORNTC)
   Carbamoyl phosphate + N2-Succinyl-L-ornithine => hydrogenphosphate + N-succinyl-L-citrulline  (cytosol)

9. N-succinyl-L-citrulline desuccinylase (spontaneous) (SUCCITRDSs)
   Water + N-succinyl-L-citrulline => L-citrulline + proton + Succinate  (cytosol)

10. arginine decarboxylase (ARGDC), EC 4.1.1.19
   L-argininium(1+) + proton => agmatinium(2+) + carbon dioxide  (cytosol)
   Genes: 556258.5.peg.891

11. Agmantine deiminase (AGMD)
   agmatinium(2+) + Water => N-Carbamoylputrescine + Ammonium  (cytosol)
   Genes: 556258.5.peg.4098

12. N-Carbamoylputrescine amidase (NCPTRCA)
   Water + 2 proton + N-Carbamoylputrescine => carbon dioxide + Ammonium + Putrescine  (cytosol)
   Genes: 556258.5.peg.4099

13. L-Erythro-4-Hydroxyglutamate:2-Oxoglutarate Aminotransferase (EHGLAT), EC 2.6.1.23
   2-Oxoglutarate + erythro-4-hydroxy-L-glutamate(1-) => 4-hydroxy-2-oxoglutarate(2-) + L-glutamate(1-)  (cytosol)
   Genes: 556258.5.peg.1179 or 556258.5.peg.2172 or 556258.5.peg.2323 or 556258.5.peg.2999 or 556258.5.peg.3980 or 556258.5.peg.4591

14. 2-dehydro-3-deoxy-phosphogluconate aldolase (DDPGA), EC 4.1.3.16, 4.1.3.42
   4-hydroxy-2-oxoglutarate(2-) <=> glyoxylate + pyruvate  (cytosol)
   Genes: 556258.5.peg.3779

15. methylthioadenosine nucleosidase (MTAN), EC 3.2.2.16, 3.2.2.9
   5-Methylthioadenosine + Water => 5-Methylthio-D-ribose + Adenine  (cytosol)
   Genes: 556258.5.peg.1925

16. L-ProlineNADP+ 5-oxidoreductase (P5CRyr)
   Nicotinamide adenine dinucleotide phosphate + L-proline <=> 1-Pyrroline-5-carboxylate + 2 proton + Nicotinamide adenine dinucleotide phosphate - reduced  (cytosol)
   Genes: 556258.5.peg.2121

17. L-ProlineNAD+ 5-Oxidoreductase (PRO1x), EC 1.5.1.2, 1.5.99.8
   Nicotinamide adenine dinucleotide + L-proline => 1-Pyrroline-5-carboxylate + 2 proton + Nicotinamide adenine dinucleotide - reduced  (cytosol)
   Genes: 556258.5.peg.2121

18. Spermidine acetyltransferase (SPMDAT1), EC 2.3.1.57
   Acetyl-CoA + Spermidine => N(1)-acetylspermidinium(2+) + Coenzyme A + proton  (cytosol)
   Genes: 556258.5.peg.1177

19. Spermidine acetyltransferase (N8) (SPMDAT2), EC 2.3.1.57, 2.6.1.29
   Acetyl-CoA + Spermidine => Coenzyme A + proton + N(8)-acetylspermidinium(2+)  (cytosol)
   Genes: 556258.5.peg.1177